metacyc_16_0_correct_with_REVERSE (sthiele/pyasp): isovitexin glycosides biosynthesis
Organism: an organism or community that the file does not name
5 reactions.
The model file names no subsystems; reactions are grouped by the subsystem or pathway that their identifiers have in BiGG, VMH, KEGG or MetaCyc, so a group may be only a fragment of its pathway.

reaction | equation | compartment | EC | gene rule | PMID
2.4.2.- | isovitexin: C21H19O10 + UDP-alpha-D-xylose: C14H20N2O16P2 => isovitexin-7-O-xyloside: C26H28O14 + UDP: C9H11N2O12P2 | CCO-CYTOSOL | - | - | -
RXN-9715 | UDP-D-glucose: C15H22N2O17P2 + isovitexin: C21H19O10 => isovitexin 7-O-glucoside: C27H30O15 + UDP: C9H11N2O12P2 | CCO-CYTOSOL | - | - | -
RXN-9716 | isovitexin 7-O-glucoside: C27H30O15 + UDP-L-rhamnose: C15H22N2O16P2 => H+: H + isovitexin-7-O-glucosyl-2++O-rhamnoside: C33H40O19 + UDP: C9H11N2O12P2 | CCO-CYTOSOL | - | - | -
RXN-9717 | isovitexin: C21H19O10 + UDP-L-rhamnose: C15H22N2O16P2 => H+: H + isovitexin 2++-O-rhamnoside: C27H29O14 + UDP: C9H11N2O12P2 | CCO-CYTOSOL | - | - | -
UDPglucose:isovitexin 2''-O-beta-D-glucosyltransferase | UDP-D-glucose: C15H22N2O17P2 + isovitexin: C21H19O10 => H+: H + isovitexin 2++-O-beta-D-glucoside: C27H29O15 + UDP: C9H11N2O12P2 | CCO-CYTOSOL | - | - | -